One subsystem of AGORA2 Enterococcus faecium EnGen0321, a genome-scale metabolic model of Enterococcus faecium EnGen0321, version 2.01: 4 reactions and 11 genes.

- H2O + selenomethionine <=> 2-Oxobutanoate + Methaneselenol + Ammonium in the cytosol. Cystathionine Gamma-Lyase (EC 4.4.1.1), encoded by 1158650.3.2451.peg.
- H2O + Se-Adenosylselenohomocysteine => Adenosine + Selenohomocysteine in the cytosol. Se-Adenosylselenohomocysteine Hydrolase (EC 3.3.1.1), encoded by WP_002291217.1 or UKM_RS06505 or UKM_RS15905 or E6A31_RS06975 or E6A31_RS02235 or WP_002286292.1.
- Selenohomocysteine + L-serine => H2O + Selenocystathionine in the cytosol. Selanocystathionine Beta-Synthase (EC 4.2.1.22), encoded by UKM_RS06700.
- Selenophosphate + L-Seryl-tRNA(Sec) => H+ + phosphate + L-Selenocysteinyl-tRNA(Sec) in the cytosol. selenocysteine synthase (EC 2.9.1.1), encoded by UKM_RS13840 or WP_002296442.1 or UKM_RS18155.

Subsystem: Selenoamino acid metabolism